Pyrimidine metabolism in Pseudomonas aeruginosa UCBPP-PA14
Subsystem of created_PA14_for_model_polisher (Linelili/Creation_Pipeline), a genome-scale metabolic model of Pseudomonas aeruginosa UCBPP-PA14. It holds 34 reactions and 28 genes.

reaction | equation | compartment | EC | gene rule | PMID
ASPCT: aspartate carbamoyltransferase | L-Aspartate + Carbamoylphosphate → Phosphate + 2 H+ + N-Carbamoyl-L-aspartate | cytosol | 2.1.3.2 | PA14_05260 | -
DHORTS: dihydroorotase | H2O + S-Dihydroorotate ⇌ H+ + N-Carbamoyl-L-aspartate | cytosol | 3.5.2.3 | PA14_18710 | -
rxn00717: Cytosine deaminase | H2O + H+ + Cytosine → NH3 + Uracil | cytosol | 3.5.4.1 | PA14_05690 | -
UPPRT: uracil phosphoribosyltransferase | Uracil + PRPP → PPi + UMP | cytosol | 2.4.2.9 | PA14_61470 or PA14_05270 | -
NTD2: 5'-nucleotidase (UMP) | H2O + UMP → Phosphate + H+ + Uridine | cytosol | 3.1.3.5 | PA14_17450 | -
UMPK: UMP kinase | ATP + UMP ⇌ ADP + UDP | cytosol | 2.7.4.4, 2.7.4.14, 2.7.4.22, 2.7.4.- | PA14_17080 | -
rxn00776: yUMP synthetase | Uracil + ribose-5-phosphate → H2O + Pseudouridine 5'-phosphate | cytosol | 4.2.1.70 | PA14_62730 or PA14_25580 or PA14_22000 or PA14_23840 or PA14_60210 | -
OMPDC: orotidine-5'-phosphate decarboxylase | H+ + Orotidylic acid → CO2 + UMP | cytosol | 4.1.1.23 | PA14_26890 | -
DHORDi: (S)-Dihydroorotateoxygen oxidoreductase | O2 + S-Dihydroorotate → H2O2 + Orotate | cytosol | 1.3.3.1, 1.3.99.11 | PA14_24640 | -
DHORD2: dihydoorotic acid dehydrogenase (quinone8) | S-Dihydroorotate + Ubiquinone-8 ⇌ Orotate + Ubiquinol-8 | cytosol | - | PA14_24640 | -
rJB00259: dihydoorotic acid dehydrogenase (quinone9) | S-Dihydroorotate + Ubiquinone-9 ⇌ cJB00125 + Orotate | cytosol | - | PA14_24640 | -
ORPT: orotate phosphoribosyltransferase | PPi + Orotidylic acid ⇌ PRPP + Orotate | cytosol | 2.4.2.10 | PA14_70370 | -
DHORD5: dihydroorotic acid (menaquinone-8) | S-Dihydroorotate + Menaquinone 8 → Orotate + Menaquinol 8 | cytosol | 1.3.3.1 | PA14_24640 | - Closed in the default model.
CYTK1: cytidylate kinase (CMP) | ATP + CMP ⇌ ADP + CDP | cytosol | 2.7.4.14 | PA14_23320 | -
RNDR3: ribonucleoside-diphosphate reductase (CDP) | CDP + trdrd → H2O + dCDP + trdox | cytosol | 1.17.4.1 | PA14_49460 and PA14_49470 | -
CYTK2: cytidylate kinase (dCMP) | ATP + dCMP ⇌ ADP + dCDP | cytosol | 2.7.4.14 | PA14_23320 | -
NDPK7: nucleoside-diphosphate kinase (ATP:dCDP) | ATP + dCDP ⇌ ADP + dCTP | cytosol | 2.7.4.6 | PA14_14820 | -
rxn01672: dCTP deaminase | H2O + H+ + dCTP → NH3 + dUTP | cytosol | 3.5.4.13 | PA14_19090 or PA14_60120 | -
NDPK6: nucleoside-diphosphate kinase (ATP:dUDP) | ATP + dUDP ⇌ ADP + dUTP | cytosol | 2.7.4.6 | PA14_14820 | -
DUTPDP: dUTP diphosphatase | H2O + dUTP → PPi + dUMP | cytosol | 3.6.1.19, 3.6.1.23 | PA14_70260 | -
TMDS: thymidylate synthase | 5-10-Methylenetetrahydrofolate + dUMP → dTMP + Dihydrofolate | cytosol | 2.1.1.45 | PA14_04480 | -
DTMPK: dTMP kinase | ATP + dTMP ⇌ ADP + dTDP | cytosol | 2.7.4.12, 2.7.4.9 | PA14_25740 | -
NDPK4: nucleoside-diphosphate kinase (ATP:dTDP) | ATP + dTDP ⇌ ADP + TTP | cytosol | 2.7.4.6 | PA14_14820 | -
NTP9: thymidine-triphosphatase irreversible | H2O + TTP → Phosphate + H+ + dTDP | cytosol | 3.6.1.5, 3.6.1.39 | PA14_66950 | -
NTD5: 5'-nucleotidase (dTMP) | H2O + dTMP → Phosphate + H+ + Thymidine | cytosol | 3.1.3.5 | PA14_17450 | -
URIDK2r: uridylate kinase (dUMP) | ATP + dUMP ⇌ ADP + dUDP | cytosol | 2.7.4.4, 2.7.4.9 | PA14_17080 | -
TRDR: thioredoxin reductase (NADPH) | NADPH + H+ + trdox ⇌ NADP + trdrd | cytosol | 1.6.4.5, 1.8.1.9 | PA14_30280 or PA14_53290 | -
RNDR4: ribonucleoside-diphosphate reductase (UDP) | UDP + trdrd → H2O + dUDP + trdox | cytosol | 1.17.4.1 | PA14_49460 and PA14_49470 | -
NDPK3: nucleoside-diphosphate kinase (ATP:CDP) | ATP + CDP ⇌ ADP + CTP | cytosol | 2.7.4.6 | PA14_14820 | -
rxn00410: UTP:ammonia ligase(ADP-forming) | ATP + NH3 + UTP ⇌ ADP + Phosphate + CTP + 2 H+ | cytosol | 6.3.4.2 | PA14_17290 | -
NTD4: 5'-nucleotidase (CMP) | H2O + CMP → Phosphate + H+ + Cytidine | cytosol | 3.1.3.5 | PA14_17450 | -
NTD3: 5'-nucleotidase (dCMP) | H2O + dCMP → Phosphate + H+ + Deoxycytidine | cytosol | 3.1.3.5 | PA14_17450 | -
NDPK2: nucleoside-diphosphate kinase (ATP:UDP) | ATP + UDP ⇌ ADP + UTP | cytosol | 2.7.4.6 | PA14_14820 | -
CTPS2: CTP synthase (glutamine) | H2O + ATP + L-Glutamine + UTP → ADP + Phosphate + L-Glutamate + CTP + 2 H+ | cytosol | 6.3.4.2 | PA14_17290 | -